One subsystem of SRR9206426.asm1 (Gibbons-Lab/2021_microbiome_course_data), a genome-scale metabolic model of an organism or community that the file does not name: 122 reactions and 62 genes.
The model file names no subsystems; reactions are grouped by the subsystem or pathway that their identifiers have in BiGG, VMH, KEGG or MetaCyc, so a group may be only a fragment of its pathway.

- 3 UMP + H2O => Phosphate + Uridine in the periplasm. 3'-nucleotidase (UMP) (periplasm) (EC 3.1.3.6), encoded by k141_47_76.
- 3 CMP + H2O => Cytidine + Phosphate in the periplasm. 3'-nucleotidase (CMP) (periplasm) (EC 3.1.3.6), encoded by k141_33_59 or k141_47_76.
- 3 AMP + H2O => Adenosine + Phosphate in the periplasm. 3'-nucleotidase (AMP) (periplasm) (EC 3.1.3.6), encoded by k141_33_59 or k141_47_76.
- Guanosine 3 phosphate + H2O => Guanosine + Phosphate in the periplasm. 3'-nucleotidase (GMP) (periplasm) (EC 3.1.3.6), encoded by k141_47_76.
- AMP + ATP <=> 2 ADP in the cytosol. Adenylate kinase (EC 2.7.4.3), encoded by k141_31_107.
- AMP + GTP <=> ADP + GDP in the cytosol. Adentylate kinase (GTP) (EC 2.7.4.10, 2.7.4.4), encoded by k141_31_107.
- ATP => CAMP + Diphosphate in the cytosol. Adenylate cyclase (EC 4.6.1.1), no gene assigned.
- CAMP + H2O => AMP + H+ in the cytosol. 3',5'-cyclic-nucleotide phosphodiesterase (EC 3.1.4.17, 3.1.4.53), encoded by k141_51_49.
- ADPribose + H2O => AMP + 2 H+ + Alpha-D-Ribose 5-phosphate in the cytosol. ADPribose diphosphatase (EC 3.6.1.13), encoded by k141_43_238.
- AMP + H2O => Adenine + Alpha-D-Ribose 5-phosphate in the cytosol. AMP nucleosidase (EC 3.2.2.4), encoded by k141_26_112.
- Adenine + 5-Phospho-alpha-D-ribose 1-diphosphate => AMP + Diphosphate in the cytosol. Adenine phosphoribosyltransferase (EC 2.4.2.7, 2.4.2.8), encoded by k141_31_106 or k141_35_229 or k141_47_52 or k141_49_221.
- Adenosine + Phosphate <=> Adenine + Alpha-D-Ribose 1-phosphate in the cytosol. Purine-nucleoside phosphorylase (Adenosine) (EC 2.4.2.1), encoded by k141_34_18 or k141_37_182.
- Deoxyadenosine + Phosphate <=> 2-Deoxy-D-ribose 1-phosphate + Adenine in the cytosol. Purine-nucleoside phosphorylase (Deoxyadenosine) (EC 2.4.2.1), encoded by k141_34_18 or k141_37_182.
- Deoxyuridine + Phosphate <=> 2-Deoxy-D-ribose 1-phosphate + Uracil in the cytosol. Deoxyuridine phosphorylase (EC 2.4.2.1, 2.4.2.2, 2.4.2.3, 2.4.2.4), encoded by k141_34_18 or k141_37_182.
- Deoxyguanosine + Phosphate <=> 2-Deoxy-D-ribose 1-phosphate + Guanine in the cytosol. Purine-nucleoside phosphorylase (Deoxyguanosine) (EC 2.4.2.1, 2.4.2.4), encoded by k141_34_18 or k141_37_182.
- Deoxyinosine + Phosphate <=> 2-Deoxy-D-ribose 1-phosphate + Hypoxanthine in the cytosol. Purine-nucleoside phosphorylase (Deoxyinosine) (EC 2.4.2.1, 2.4.2.4), encoded by k141_34_18 or k141_37_182.
- Phosphate + Thymidine <=> 2-Deoxy-D-ribose 1-phosphate + Thymine in the cytosol. Thymidine phosphorylase (EC 2.4.2.2, 2.4.2.4), encoded by k141_34_18.
- Hypoxanthine + 5-Phospho-alpha-D-ribose 1-diphosphate => IMP + Diphosphate in the cytosol. Hypoxanthine phosphoribosyltransferase (Hypoxanthine) (EC 2.4.2.8), encoded by k141_31_106.
- H2O + IMP => Inosine + Phosphate in the cytosol. 5'-nucleotidase (IMP) (EC 3.1.3.5, 3.1.3.99), encoded by k141_33_59.
- Inosine + Phosphate <=> Hypoxanthine + Alpha-D-Ribose 1-phosphate in the cytosol. Purine-nucleoside phosphorylase (Inosine) (EC 2.4.2.1, 2.4.2.15), encoded by k141_34_18 or k141_37_182.
- Guanosine + Phosphate <=> Guanine + Alpha-D-Ribose 1-phosphate in the cytosol. Purine-nucleoside phosphorylase (Guanosine) (EC 2.4.2.1, 2.4.2.15), encoded by k141_34_18 or k141_37_182.
- Guanine + H2O + H+ => Ammonium + Xanthine in the cytosol. Guanine deaminase (EC 3.5.4.3), encoded by k141_49_267.
- Phosphate + Xanthosine <=> Alpha-D-Ribose 1-phosphate + Xanthine in the cytosol. Purine-nucleoside phosphorylase (Xanthosine) (EC 2.4.2.-, 2.4.2.1), encoded by k141_34_18.
- 5-Phospho-alpha-D-ribose 1-diphosphate + Xanthine => Diphosphate + Xanthosine 5'-phosphate in the cytosol. Xanthine phosphoribosyltransferase (EC 2.4.2.22, 2.4.2.8), encoded by k141_31_106 or k141_49_221.
- H2O + Xanthosine 5'-phosphate => Phosphate + Xanthosine in the cytosol. 5'-nucleotidase (XMP) (EC 3.1.3.5), encoded by k141_33_59 or k141_49_191.
- Guanine + 5-Phospho-alpha-D-ribose 1-diphosphate => GMP + Diphosphate in the cytosol. Guanine phosphoribosyltransferase (EC 2.4.2.22, 2.4.2.7, 2.4.2.8), encoded by k141_31_106 or k141_35_229 or k141_47_52.
- ATP + GMP <=> ADP + GDP in the cytosol. Guanylate kinase (GMP:ATP) (EC 2.7.4.8), encoded by k141_38_68.
- GMP + H2O => Guanosine + Phosphate in the cytosol. 5'-nucleotidase (GMP) (EC 3.1.3.5), encoded by k141_33_59 or k141_49_191.
- 5,6-dihydrouracil + NAD+ <=> H+ + NADH + Uracil in the cytosol. Dihydrouracil dehydrogenase (NAD) (EC 1.3.1.1), encoded by k141_12_34.
- 5-Phospho-alpha-D-ribose 1-diphosphate + Uracil => Diphosphate + UMP in the cytosol. Uracil phosphoribosyltransferase (EC 2.4.2.9), encoded by k141_43_205.
- H2O + UMP => Phosphate + Uridine in the cytosol. 5'-nucleotidase (UMP) (EC 3.1.3.5), encoded by k141_33_59 or k141_49_191.
- ATP + Uridine => ADP + H+ + UMP in the cytosol. Uridine kinase  ATPUridine (EC 2.7.1.213, 2.7.1.48), encoded by k141_41_49 or k141_49_361.
- ATP + UMP <=> ADP + UDP in the cytosol. UMP kinase (EC 2.7.4.14, 2.7.4.22, 2.7.4.4), encoded by k141_12_36 or k141_18_205 or k141_18_36 or (k141_18_205 and k141_18_36).
- GTP + Uridine => GDP + H+ + UMP in the cytosol. Uridine kinase (GTP:Uridine) (EC 2.7.1.48), encoded by k141_41_49 or k141_49_361.
- 2 ATP + H+ => P1,P4-Bis(5'-adenosyl) tetraphosphate + Diphosphate in the cytosol. Ap4A synthetase (EC 2.7.7), encoded by k141_18_88 or k141_36_28.
- P1,P4-Bis(5'-adenosyl) tetraphosphate + H2O => 2 ADP + 2 H+ in the cytosol. Ap4A hydrolase (EC 3.6.1.41), no gene assigned.
- ATP + H2O + H+ => ITP + Ammonium in the cytosol. ATP amine hydrolysis (spontaneous) (EC 3.5.4.17, 3.5.4.18), spontaneous (no gene).
- AMP + ITP <=> ADP + IDP in the cytosol. Adentylate kinase (ITP), encoded by k141_31_107.
- H2O + ITP => H+ + IDP + Phosphate in the cytosol. Nucleoside-triphosphatase (ITP) (EC 3.6.1.5), encoded by k141_18_208.
- H2O + ITP => H+ + IMP + Diphosphate in the cytosol. Nucleoside triphosphate pyrophosphorylase (itp) (EC 3.6.1.-, 3.6.1.8, 3.6.1.9), encoded by k141_31_21 or k141_44_93.
- Cytosine + H2O + H+ => Ammonium + Uracil in the cytosol. Cytosine deaminase (EC 3.5.4.1), encoded by k141_18_197.
- ATP + CMP <=> ADP + CDP in the cytosol. Cytidylate kinase (CMP) (EC 2.7.4.14, 2.7.4.25), encoded by k141_12_36 or k141_18_36.
- ATP + CDP <=> ADP + CTP in the cytosol. Nucleoside-diphosphate kinase (ATP:CDP) (EC 2.7.4.6), encoded by k141_31_107 or k141_8_76.
- CTP + H2O => CDP + H+ + Phosphate in the cytosol. Nucleoside-triphosphatase (CTP) (EC 3.6.1.15, 3.6.1.5), encoded by k141_18_208.
- CDP + H+ + Phosphoenolpyruvate => CTP + Pyruvate in the cytosol. Pyruvate kinase(4) (EC 2.7.1.40), encoded by k141_43_267.
- CTP + H2O => CMP + H+ + Diphosphate in the cytosol. Nucleoside triphosphate pyrophosphorylase (ctp) (EC 3.6.1.65, 3.6.1.8, 3.6.1.9), encoded by k141_31_21 or k141_33_31.
- CTP + Reduced thioredoxin => DCTP + H2O + Oxidized thioredoxin in the cytosol. Ribonucleoside triphosphate reductase  CTP (EC 1.17.4.2), encoded by k141_18_192 or k141_38_45.
- DCTP + H2O + H+ => DUTP + Ammonium in the cytosol. DCTP deaminase (EC 3.5.4.13), encoded by k141_12_59.
- DUTP + H2O => DUMP + H+ + Diphosphate in the cytosol. DUTP diphosphatase (EC 3.6.1.-, 3.6.1.23, 3.6.1.9), encoded by k141_31_21 or k141_35_425.
- DUMP + H2O => Deoxyuridine + Phosphate in the cytosol. 5'-nucleotidase (dUMP) (EC 3.1.3.5, 3.1.3.89), encoded by k141_33_59 or k141_49_191.
- ATP + Deoxyuridine => ADP + DUMP + H+ in the cytosol. Deoxyuridine kinase (ATP:Deoxyuridine) (EC 2.7.1.145, 2.7.1.21), encoded by k141_18_231.
- DUMP + 5,10-Methylenetetrahydrofolate => 7,8-Dihydrofolate + DTMP in the cytosol. Thymidylate synthase (EC 2.1.1.45), encoded by k141_18_22.
- ATP + DTMP <=> ADP + DTDP in the cytosol. DTMP kinase (EC 2.7.4.12, 2.7.4.13, 2.7.4.9), no gene assigned.
- ATP + DTDP <=> ADP + DTTP in the cytosol. Nucleoside-diphosphate kinase (ATP:dTDP) (EC 2.7.4.6), encoded by k141_31_107 or k141_8_76.
- DTTP + H2O => DTMP + H+ + Diphosphate in the cytosol. Nucleoside triphosphate pyrophosphorylase (dttp) (EC 3.6.1.19, 3.6.1.9), encoded by k141_31_21 or k141_42_16.
- DTMP + H2O => Phosphate + Thymidine in the cytosol. 5'-nucleotidase (dTMP) (EC 3.1.3.35, 3.1.3.5, 3.1.3.89), encoded by k141_33_59 or k141_49_191.
- ATP + Thymidine => ADP + DTMP + H+ in the cytosol. Thymidine kinase (ATP:thymidine) (EC 2.7.1.145, 2.7.1.21), encoded by k141_18_231.
- ATP + DUMP <=> ADP + DUDP in the cytosol. Uridylate kinase (dUMP) (EC 2.7.4.13, 2.7.4.4, 2.7.4.9), encoded by k141_18_205 or k141_18_36.
- ATP + DUDP <=> ADP + DUTP in the cytosol. Nucleoside-diphosphate kinase (ATP:dUDP) (EC 2.7.4.6), encoded by k141_31_107 or k141_8_76.
- ATP + DCDP <=> ADP + DCTP in the cytosol. Nucleoside-diphosphate kinase (ATP:dCDP) (EC 2.7.4.6), encoded by k141_31_107 or k141_8_76.
- DCTP + H2O => DCMP + H+ + Diphosphate in the cytosol. Nucleoside triphosphate pyrophosphorylase (dctp) (EC 3.6.1.12, 3.6.1.65, 3.6.1.9), encoded by k141_31_21 or k141_33_31.
- ATP + DCMP <=> ADP + DCDP in the cytosol. Cytidylate kinase (dCMP) (EC 2.7.4.13, 2.7.4.14, 2.7.4.25), encoded by k141_18_36.
- DCMP + H2O => Deoxycytidine + Phosphate in the cytosol. 5'-nucleotidase (dCMP) (EC 3.1.3.5, 3.1.3.89), encoded by k141_33_59 or k141_49_191.
- Deoxycytidine + H2O + H+ => Deoxyuridine + Ammonium in the cytosol. Deoxycytidine deaminase (EC 3.5.4.5), encoded by k141_12_59 or k141_4_128.
- CTP + Flavodoxin (reduced) - obsolete => DCTP + Flavodoxin (oxidized) - obsolete + H2O in the cytosol. Ribonucleoside-triphosphate reductase (CTP) (flavodoxin), encoded by (k141_20_17 and k141_38_45) or (k141_38_45 and k141_49_272) or (k141_20_17 and k141_38_45 and k141_38_46) or (k141_38_45 and k141_38_46 and k141_49_272).
- CDP + Reduced thioredoxin => DCDP + H2O + Oxidized thioredoxin in the cytosol. Ribonucleoside-diphosphate reductase (CDP) (EC 1.17.4.1), encoded by k141_18_138 or k141_18_192 or k141_38_9 or k141_3_12 or k141_49_319.
- 2 GTP => Cyclic diguanosine monophosphate + 2 Diphosphate in the cytosol. Diguanylate cyclase, encoded by k141_10_48 or k141_20_25 or k141_45_11 or k141_47_23 or k141_7_8.
- GTP + 2 H2O => GMP + 2 H+ + 2 Phosphate in the cytosol. GTP diphosphohydrolase (EC 3.6.1.5), encoded by k141_33_54.
- GTP + H2O + H+ => Ammonium + XTP in the cytosol. GTP amine hydrolysis (spontaneous), spontaneous (no gene).
- H2O + XTP => H+ + Diphosphate + Xanthosine 5'-phosphate in the cytosol. Nucleoside triphosphate pyrophosphorylase (xtp) (EC 3.6.1.-, 3.6.1.66), encoded by k141_31_21 or k141_44_93.
- GTP => 3',5'-Cyclic GMP + Diphosphate in the cytosol. Guanylate cyclase (EC 4.6.1.1, 4.6.1.2), encoded by k141_20_25.
- 3',5'-Cyclic GMP + H2O => GMP + H+ in the cytosol. 3',5'-cyclic-nucleotide phosphodiesterase (EC 3.1.4.17, 3.1.4.35), encoded by k141_51_49.
- 5-Phosphoguanylyl(3->5)guanosine + H2O => 2 GMP + H+ in the cytosol. Linear diguanylate phosphodiesterase, no gene assigned.
- ATP + GDP <=> ADP + GTP in the cytosol. Nucleoside-diphosphate kinase (ATP:GDP) (EC 2.7.4.6), encoded by k141_31_107 or k141_8_76.
- ATP + UDP <=> ADP + UTP in the cytosol. Nucleoside-diphosphate kinase (ATP:UDP) (EC 2.7.4.6), encoded by k141_31_107 or k141_8_76.
- H2O + UTP => H+ + Diphosphate + UMP in the cytosol. Nucleoside triphosphate pyrophosphorylase (utp) (EC 3.6.1.8, 3.6.1.9), encoded by k141_31_21 or k141_42_16.
- Reduced thioredoxin + UTP => DUTP + H2O + Oxidized thioredoxin in the cytosol. Ribonucleoside triphosphate reductase  UTP (EC 1.17.4.2), encoded by k141_18_192 or k141_38_45.
- Flavodoxin (reduced) - obsolete + UTP => DUTP + Flavodoxin (oxidized) - obsolete + H2O in the cytosol. Ribonucleoside-triphosphate reductase (UTP) (flavodoxin), encoded by (k141_20_17 and k141_38_45) or (k141_38_45 and k141_49_272) or (k141_20_17 and k141_38_45 and k141_38_46) or (k141_38_45 and k141_38_46 and k141_49_272).
- ATP + H+ + Nicotinate D-ribonucleotide <=> Deamino-NAD+ + Diphosphate in the cytosol. Nicotinate-nucleotide adenylyltransferase (EC 2.7.7.1, 2.7.7.18), encoded by k141_38_69.
- H2O + Xanthosine 5'-phosphate => Phosphate + Xanthosine in the periplasm. 5'-nucleotidase (XMP) (EC 3.1.3.5), encoded by k141_41_76.
- H2O + IMP => Inosine + Phosphate in the periplasm. 5'-nucleotidase (IMP) (EC 3.1.3.5, 3.1.3.99), encoded by k141_41_76.
- DIMP C10H12N4O7P + H2O => Deoxyinosine + Phosphate in the periplasm. 5'-nucleotidase (dIMP) (periplasm), encoded by k141_41_76.
- DUMP + H2O => Deoxyuridine + Phosphate in the periplasm. 5'-nucleotidase (dUMP) (EC 3.1.3.5, 3.1.3.89), encoded by k141_41_76.
- H2O + UMP => Phosphate + Uridine in the periplasm. 5'-nucleotidase (UMP) (EC 3.1.3.5), encoded by k141_41_76 or k141_47_76.
- DCMP + H2O => Deoxycytidine + Phosphate in the periplasm. 5'-nucleotidase (dCMP) (EC 3.1.3.5, 3.1.3.89), encoded by k141_41_76.
- CMP + H2O => Cytidine + Phosphate in the cytosol. 5'-nucleotidase (CMP) (EC 3.1.3.5, 3.1.3.91), encoded by k141_33_59 or k141_49_191.
- Cytidine + H2O + H+ => Ammonium + Uridine in the cytosol. Cytidine deaminase (EC 3.5.4.5), encoded by k141_4_128.
- ATP + Cytidine => ADP + CMP + H+ in the cytosol. ATP:cytidine 5'-phosphotransferase (EC 2.7.1.213, 2.7.1.48), encoded by k141_41_49 or k141_49_361.
- Cytidine + GTP => CMP + GDP + H+ in the cytosol. Cytidine kinase (GTP) (EC 2.7.1.213, 2.7.1.48), encoded by k141_41_49 or k141_49_361.
- DTMP + H2O => Phosphate + Thymidine in the periplasm. 5'-nucleotidase (dTMP) (EC 3.1.3.35, 3.1.3.5, 3.1.3.89), encoded by k141_41_76.
- DAMP + H2O => Deoxyadenosine + Phosphate in the periplasm. 5'-nucleotidase (dAMP) (EC 3.1.3.5, 3.1.3.89), encoded by k141_41_76.
- AMP + H2O => Adenosine + Phosphate in the cytosol. 5'-nucleotidase (AMP) (EC 3.1.3.5), encoded by k141_33_59 or k141_49_191.
- Adenosine + H2O + H+ => Inosine + Ammonium in the cytosol. Adenosine deaminase (EC 3.5.4.4), encoded by k141_18_197.
- Adenosine + ATP => ADP + AMP + H+ in the cytosol. Adenosine kinase (EC 2.7.1.20, 2.7.1.74), encoded by k141_31_107 or k141_43_214.
- DGMP + H2O => Deoxyguanosine + Phosphate in the periplasm. 5'-nucleotidase (dGMP) (EC 3.1.3.5, 3.1.3.89), encoded by k141_41_76.
- GTP + H2O => GDP + H+ + Phosphate in the cytosol. Nucleoside-triphosphatase (GTP) (EC 3.6.1.15, 3.6.1.5, 3.6.5.1, 3.6.5.2, 3.6.5.3, 3.6.5.4, 3.6.5.5, 3.6.5.6), encoded by k141_18_208 or k141_18_215 or k141_35_368 or k141_43_57 or k141_51_152 or (k141_18_159 and k141_43_57 and k141_43_69 and k141_44_93).
- GTP + H2O => GMP + H+ + Diphosphate in the cytosol. Nucleoside triphosphate pyrophosphorylase (gtp) (EC 3.6.1.-, 3.6.1.8, 3.6.1.9), encoded by k141_31_21 or k141_43_238.
- ATP + H2O => AMP + H+ + Diphosphate in the cytosol. Nucleoside triphosphate pyrophosphorylase (atp) (EC 3.6.1.8, 3.6.1.9), encoded by k141_31_21.
- GTP + H2O => Guanosine + Inorganic triphosphate in the cytosol. Nucleoside triphosphate tripolyhydrolase, encoded by k141_35_424.
- H+ + Phosphoenolpyruvate + UDP => Pyruvate + UTP in the cytosol. Pyruvate kinase(2) (EC 2.7.1.40), encoded by k141_43_267.
- GDP + H+ + Phosphoenolpyruvate => GTP + Pyruvate in the cytosol. Pyruvate kinase(3) (EC 2.7.1.40), encoded by k141_43_267.
- ADP + Reduced thioredoxin => DADP + H2O + Oxidized thioredoxin in the cytosol. Ribonucleoside-diphosphate reductase (ADP) (EC 1.17.4.1), encoded by k141_18_138 or k141_18_192 or k141_38_9 or k141_3_12 or k141_49_319.
- ATP + DAMP <=> ADP + DADP in the cytosol. Deoxyadenylate kinase (EC 2.7.4.11, 2.7.4.13, 2.7.4.3), encoded by k141_31_107.
- ATP + DADP <=> ADP + DATP in the cytosol. Nucleoside-diphosphate kinase (ATP:dADP) (EC 2.7.4.6), encoded by k141_31_107 or k141_8_76.
- DATP + H2O + H+ => DITP(4-) + Ammonium in the cytosol. DATP amine hydrolysis (spontaneous), spontaneous (no gene).
- DITP(4-) + H2O => DIDP; 2'-deoxyinosine-5'-diphosphate(3-) + H+ + Phosphate in the cytosol. Nucleoside-triphosphatase (dITP), encoded by k141_44_93.
- DITP(4-) + H2O => DIMP C10H12N4O7P + H+ + Diphosphate in the cytosol. Nucleoside triphosphate pyrophosphorylase (ditp) (EC 3.6.1.-, 3.6.1.66), encoded by k141_31_21 or k141_44_93.
- DIMP C10H12N4O7P + H2O => Deoxyinosine + Phosphate in the cytosol. 5'-nucleotidase (dIMP), encoded by k141_33_59.
- DATP + H2O => DAMP + H+ + Diphosphate in the cytosol. Nucleoside triphosphate pyrophosphorylase (datp) (EC 3.6.1.19, 3.6.1.9), encoded by k141_31_21.
- DAMP + H2O => Deoxyadenosine + Phosphate in the cytosol. 5'-nucleotidase (dAMP) (EC 3.1.3.5, 3.1.3.89), encoded by k141_33_59 or k141_41_76 or k141_49_191.
- Deoxyadenosine + H2O + H+ => Deoxyinosine + Ammonium in the cytosol. Deoxyadenosine deaminase (EC 3.5.4.4), encoded by k141_18_197.
- GDP + Reduced thioredoxin => DGDP + H2O + Oxidized thioredoxin in the cytosol. Ribonucleoside-diphosphate reductase (GDP) (EC 1.17.4.1), encoded by k141_18_138 or k141_18_192 or k141_38_9 or k141_3_12 or k141_49_319.
- ATP + DGMP <=> ADP + DGDP in the cytosol. Deoxyguanylate kinase (dGMP:ATP) (EC 2.7.4.12, 2.7.4.13, 2.7.4.8), encoded by k141_38_68.
- ATP + DGDP <=> ADP + DGTP in the cytosol. Nucleoside-diphosphate kinase (ATP:dGDP) (EC 2.7.4.6), encoded by k141_31_107 or k141_8_76.
- DGTP + H2O => DGMP + H+ + Diphosphate in the cytosol. Nucleoside triphosphate pyrophosphorylase (dgtp) (EC 3.6.1.-, 3.6.1.19, 3.6.1.9), encoded by k141_31_21 or k141_43_238.
- DGMP + H2O => Deoxyguanosine + Phosphate in the cytosol. 5'-nucleotidase (dGMP) (EC 3.1.3.5, 3.1.3.89), encoded by k141_33_59 or k141_49_191.
- DGTP + H2O => Deoxyguanosine + Inorganic triphosphate in the cytosol. Nucleoside triphosphate tripolyhydrolase (EC 3.1.5.1), encoded by k141_35_424.
- Reduced thioredoxin + UDP => DUDP + H2O + Oxidized thioredoxin in the cytosol. Ribonucleoside-diphosphate reductase (UDP) (EC 1.17.4.1), encoded by k141_18_138 or k141_18_192 or k141_38_9 or k141_3_12 or k141_49_319.
- ATP + Reduced thioredoxin => DATP + H2O + Oxidized thioredoxin in the cytosol. Ribonucleoside triphosphate reductase  ATP (EC 1.17.4.2), encoded by k141_18_192 or k141_38_45.
- ATP + Flavodoxin (reduced) - obsolete => DATP + Flavodoxin (oxidized) - obsolete + H2O in the cytosol. Ribonucleoside-triphosphate reductase (ATP) (flavodoxin), encoded by (k141_20_17 and k141_38_45) or (k141_38_45 and k141_49_272) or (k141_20_17 and k141_38_45 and k141_38_46) or (k141_38_45 and k141_38_46 and k141_49_272).
- GTP + Reduced thioredoxin => DGTP + H2O + Oxidized thioredoxin in the cytosol. Ribonucleoside triphosphate reductase  GTP (EC 1.17.4.2), encoded by k141_18_192 or k141_38_45.
- Flavodoxin (reduced) - obsolete + GTP => DGTP + Flavodoxin (oxidized) - obsolete + H2O in the cytosol. Ribonucleoside-triphosphate reductase (GTP) (flavodoxin), encoded by (k141_20_17 and k141_38_45) or (k141_38_45 and k141_49_272) or (k141_20_17 and k141_38_45 and k141_38_46) or (k141_38_45 and k141_38_46 and k141_49_272).

Genes: k141_47_76, k141_33_59, k141_18_197, k141_31_107, k141_43_214, k141_43_238, k141_31_106, k141_35_229, k141_47_52, k141_49_221, k141_26_112, k141_18_88, k141_36_28, k141_4_128, k141_41_49, k141_49_361, k141_12_36, k141_18_36, k141_12_59, k141_38_68, k141_10_48, k141_20_25, k141_45_11, k141_47_23, k141_7_8, k141_12_34, k141_18_231, k141_34_18, k141_37_182, k141_31_21, k141_35_425, k141_33_54, k141_49_267, k141_8_76, k141_38_69, k141_49_191, k141_41_76, k141_18_208, k141_44_93, k141_18_215, k141_35_368, k141_43_57, k141_51_152, k141_18_159, k141_43_69, k141_33_31, k141_42_16, k141_35_424, k141_51_49, k141_43_267, k141_18_138, k141_18_192, k141_38_9, k141_3_12, k141_49_319, k141_38_45, k141_20_17, k141_49_272, k141_38_46, k141_18_22, k141_18_205, k141_43_205

Subsystem: Nucleotide Salvage Pathway